Drug metabolism - other enzymes in [Faecalibacterium] sp. CAG:1138 (metagenomic species pangenome msp_1164)
Subsystem of Gut microbiome atlas model msp_1164, a genome-scale metabolic model of [Faecalibacterium] sp. CAG:1138 (metagenomic species pangenome msp_1164). It holds 9 reactions.
The model file names no subsystems; reactions are grouped by the subsystem or pathway that their identifiers have in BiGG, VMH, KEGG or MetaCyc, so a group may be only a fragment of its pathway.

1. 5'-deoxy-5-fluorocytidine aminohydrolase (rxn11749), EC 3.5.4.5
   NH3 + Doxifluridine → H2O + H+ + 5'-Deoxy-5-fluorocytidine  (cytosol)

2. ATP:5-fluorouridine 5'-phosphotransferase (rxn11760), EC 2.7.1.48
   ATP + 5-Fluorouridine ⇌ ADP + 5-Fluorouridine monophosphate  (cytosol)

3. ATP:5-fluorodeoxyuridine 5'-phosphotransferase (rxn11761), EC 2.7.1.21
   ATP + Floxuridine → ADP + 5-Fluorodeoxyuridine monophosphate  (cytosol)

4. 6-thioinosine 5'-monophosphate:diphosphate (rxn11765), EC 2.4.2.8
   PRPP + Mercaptopurine ⇌ PPi + 6-Thioinosine 5'-monophosphate  (cytosol)

5. 6-thioinosine 5'-monophosphate:NAD+ oxidoreductase (rxn11768), EC 1.1.1.205
   H2O + NAD + 6-Thioinosine 5'-monophosphate ⇌ NADH + H+ + 6-Thioxanthine 5'-monophosphate  (cytosol)

6. 6-methylthiopurine 5'-monophosphate ribonucleotide:diphosphate (rxn11766), EC 2.4.2.8
   PRPP + 6-Methylmercaptopurine → PPi + 6-Methylthioinosine-5'-monophosphate  (cytosol)

7. 6-thioguanosine monophosphate:diphosphate (rxn11773), EC 2.4.2.8
   PRPP + Thioguanine ⇌ PPi + 6-Thioguanosine monophosphate  (cytosol)

8. 6-thioxanthine 5'-monophosphate:L-glutamine amido-ligase (rxn11772), EC 6.3.5.2
   PPi + AMP + L-Glutamate + H+ + 6-Thioguanosine monophosphate → H2O + ATP + L-Glutamine + 6-Thioxanthine 5'-monophosphate  (cytosol)

9. SN38 glucuronide glucuronosohydrolase (rxn11788), EC 3.2.1.31
   H2O + SN-38G → Glucuronate + SN-38  (cytosol)